A KEGG organism pathway
Organism: Chlamydia trachomatis C/TW-3 (Prokaryotes > Bacteria > Chlamydiota > Chlamydia)
The steps and any description are KEGG's general ones. This genome's genes are matched to them by orthology.

[Reaction sequence 1 (genes listed for only part of it)]
1. Tetrahydrofolate <=> 5,10-Methylenetetrahydrofolate. 5,10-Methylenetetrahydrofolate + Glycine + H2O <=> Tetrahydrofolate + L-Serine (R00945, EC 2.1.2.1). Catalysed by glycine hydroxymethyltransferase: CTW3_02370.
2. 5,10-Methylenetetrahydrofolate <=> 5,10-Methenyltetrahydrofolate. 5,10-Methylenetetrahydrofolate + NADP+ <=> 5,10-Methenyltetrahydrofolate + NADPH (R01220, EC 1.5.1.5). Catalysed by methylenetetrahydrofolate dehydrogenase (NADP+) / methenyltetrahydrofolate cyclohydrolase: CTW3_00425.
3. 5,10-Methenyltetrahydrofolate <=> 10-Formyltetrahydrofolate. 5,10-Methenyltetrahydrofolate + H2O <=> 10-Formyltetrahydrofolate + H+ (R01655, EC 3.5.4.9). Catalysed by methylenetetrahydrofolate dehydrogenase (NADP+) / methenyltetrahydrofolate cyclohydrolase: CTW3_00425.
4. 10-Formyltetrahydrofolate <=> Tetrahydrofolate. Reaction R00943. No gene is listed for this step.

[Further reactions]
- Dihydrofolate <=> Tetrahydrofolate. Tetrahydrofolate + NAD+ <=> Dihydrofolate + NADH + H+ (R00936, EC 1.5.1.3). Catalysed by dihydrofolate reductase: CTW3_03375.
- Dihydrofolate <=> Tetrahydrofolate. Tetrahydrofolate + NADP+ <=> Dihydrofolate + NADPH + H+ (R00939, EC 1.5.1.3). Catalysed by dihydrofolate reductase: CTW3_03375.
- Folinic acid => 5,10-Methenyltetrahydrofolate. ATP + Folinic acid + H+ <=> ADP + Orthophosphate + 5,10-Methenyltetrahydrofolate (R02301, EC 6.3.3.2). Catalysed by 5-formyltetrahydrofolate cyclo-ligase: CTW3_03580.
- 10-Formyltetrahydrofolate => Tetrahydrofolate. L-Methionyl-tRNA + 10-Formyltetrahydrofolate <=> Tetrahydrofolate + N-Formylmethionyl-tRNA (R03940, EC 2.1.2.9). Catalysed by methionyl-tRNA formyltransferase: CTW3_02945.
- Folate => Tetrahydrofolate. Tetrahydrofolate + 2 NAD+ <=> Folate + 2 NADH + 2 H+ (R00937, EC 1.5.1.3). Catalysed by dihydrofolate reductase: CTW3_03375.
- Folate => Tetrahydrofolate. Tetrahydrofolate + 2 NADP+ <=> Folate + 2 NADPH + 2 H+ (R00940, EC 1.5.1.3). Catalysed by dihydrofolate reductase: CTW3_03375.
- Folate <=> Dihydrofolate. Dihydrofolate + NAD+ <=> Folate + NADH + H+ (R02235, EC 1.5.1.3). Catalysed by dihydrofolate reductase: CTW3_03375.
- Folate <=> Dihydrofolate. Dihydrofolate + NADP+ <=> Folate + NADPH + H+ (R02236, EC 1.5.1.3). Catalysed by dihydrofolate reductase: CTW3_03375.

Name of this pathway: One carbon pool by folate - Chlamydia trachomatis C/TW-3
KEGG pathway ctct00670
Class: Metabolism > Metabolism of cofactors and vitamins
